One subsystem of 1316414.3 (emmamglass/PATHGENN), a genome-scale metabolic model of Enterococcus sp. HSIEG1: 19 reactions and 26 genes.
The model file names no subsystems; reactions are grouped by the subsystem or pathway that their identifiers have in BiGG, VMH, KEGG or MetaCyc, so a group may be only a fragment of its pathway.
Identifiers like law:LACWKB8_0338 are KEGG genes, often of other species, which seem to stand in for this genome's matching genes.

reaction | equation | compartment | EC | gene rule | PMID
D-mannonate hydro-lyase | D-Mannonate => 2-keto-3-deoxygluconate + H2O | cytosol | 4.2.1.8 | law:LACWKB8_0338 or ega:AL523_01140 or ega:AL523_01445 or ecas:ECBG_02658 | -
2-Dehydro-3-deoxy-D-gluconate:NAD+ 5-oxidoreductase | NAD + 2-keto-3-deoxygluconate <=> 2,5-Diketo-3-deoxy-D-gluconate + NADH + H+ | cytosol | 1.1.1.125, 1.1.1.127 | cpf:CPF_0396 | -
5-Dehydro-4-deoxy-D-glucuronate ketol-isomerase | 5-Dehydro-4-deoxy-D-glucuronate <=> 2,5-Diketo-3-deoxy-D-gluconate | cytosol | 5.3.1.17 | emu:EMQU_0236 | -
D-Altronate:NAD+ 3-oxidoreductase | D-Altronate + NAD <=> D-Tagaturonate + NADH + H+ | cytosol | 1.1.1.58 | sbu:SpiBuddy_3010 or ega:AL523_11675 | -
D-Galacturonate aldose-ketose-isomerase | galacturonate <=> D-Tagaturonate | cytosol | 5.3.1.12 | ecas:ECBG_02098 | -
2,3-cis-polyol(DPN) dehydrogenase (C3-5) | Xylitol + NAD <=> D-Lyxulose + NADH + H+ | cytosol | 1.1.1.9 | eav:EH197_09610 | -
D-xylose aldose-ketose-isomerase | alpha-D-Xylose <=> D-Lyxulose | cytosol | 5.3.1.5 | ega:AL523_01395 | -
Xylulokinase | ATP + D-Lyxulose <=> ADP + H+ + D-Xylulose5-phosphate | cytosol | 2.7.1.17 | ecas:ECBG_02605 or ega:AL523_01400 | -
L-ribulose-5-phosphate 4-epimerase | L-ribulose-5-phosphate <=> D-Xylulose5-phosphate | cytosol | 5.1.3.4 | ecas:ECBG_01551 | -
D-glucuronate aldose-ketose-isomerase | beta-D-Glucuronic acid <=> D-Fructuronate | cytosol | 5.3.1.12 | ecas:ECBG_02098 | -
GALU | UTP + Glucose-1-phosphate <=> PPi + UDP-glucose | cytosol | 2.7.7.9 | ecas:ECBG_00671 or esg:EsVE80_08850 | -
L-Arabinose aldose-ketose-isomerase | alpha-L-Arabinose <=> L-Ribulose | cytosol | 5.3.1.4 | ecas:ECBG_01552 | -
ATP:L-ribulose 5-phosphotransferase | ATP + L-Ribulose <=> L-ribulose-5-phosphate + ADP + H+ | cytosol | 2.7.1.16 | lpl:lp_3556 | -
Ribulose Phosphate 3 Epimerase | L-ribulose-5-phosphate <=> L-Xylulose 5-phosphate | cytosol | 5.-.-.-, 5.1.3.1, 5.1.3.22 | src:M271_39285 or str:Sterm_4045 or ssil:SOLI23_06880 | -
2-Dehydro-3-Deoxy-D-Pentonate Glycolaldehyde-Lyase (Pyruvate-Forming) | 2-Dehydro-3-deoxy-D-xylonate <=> Glycolaldehyde + Pyruvate | cytosol | 4.1.2.28 | lrs:PX52LOC_00995 | -
D-Altronate Hydro-Lyase (2-Dehydro-3-Deoxy-D-Gluconate-Forming) | D-Altronate => H2O + 2-keto-3-deoxygluconate | cytosol | 4.2.1.7 | pnp:IJ22_43740 or ega:AL523_11670 or tmt:Tmath_0216 | -
D-xylose:NADP+ 1-oxidoreductase | beta-D-Xylose + NADP <=> D-Xylonolactone + NADPH + H+ | cytosol | 1.1.1.179 | bthv:CQJ30_02905 | -
D-xylose:NAD+ 1-oxidoreductase | NAD + beta-D-Xylose <=> NADH + H+ + D-Xylonolactone | cytosol | 1.1.1.121 | bthv:CQJ30_02905 | -
ATP:D-ribulose 5-phosphotransferase | alpha-D-Ribulose + ATP <=> ADP + H+ + D-Ribulose5-phosphate | cytosol | 2.7.1.16 | lpl:lp_3556 | -

Subsystem: Pentose and glucuronate interconversions